Clostridium_butyricum_strain_KNU-L09_SEED_model (Waschina/gapseqEval): Propanoate metabolism
Organism: Clostridium butyricum
9 reactions and 14 genes.
The model file names no subsystems; reactions are grouped by the subsystem or pathway that their identifiers have in BiGG, VMH, KEGG or MetaCyc, so a group may be only a fragment of its pathway.

- Pyruvate + D-methylmalonyl-CoA ⇌ Oxaloacetate + Propionyl-CoA in the cytosol_0. (S)-2-Methyl-3-oxopropanoyl-CoA:pyruvate carboxyltransferase (EC 2.1.3.1), encoded by fig|1492.48.peg.1284.
- Pyruvate + Malonyl-CoA ⇌ Acetyl-CoA + Oxaloacetate in the cytosol_0. Malonyl CoA pyruvate carboxytransferase (EC 2.1.3.1), encoded by fig|1492.48.peg.1284.
- CoA + 2-Oxobutyrate ⇌ Formate + Propionyl-CoA in the cytosol_0. propanoyl CoA formate C propanoyltransferase (EC 2.3.1.-, 2.3.1.54), encoded by fig|1492.48.peg.3838 or fig|1492.48.peg.3819 or fig|1492.48.peg.1291 or fig|1492.48.peg.3792.
- Phosphate + Propionyl-CoA ⇌ CoA + Propionyl phosphate in the cytosol_0. propanoyl CoA phosphate propanoyltransferase (EC 2.3.1.-, 2.3.1.222, 2.3.1.8), encoded by fig|1492.48.peg.1445.
- ATP + Propionate ⇌ ADP + Propionyl phosphate in the cytosol_0. ATP propanoate phosphotransferase (EC 2.7.2.1, 2.7.2.15), encoded by fig|1492.48.peg.1446.
- NADP + CoA + 3-Oxopropanoate ⇌ NADPH + H+ + Malonyl-CoA in the cytosol_0. 3 oxopropanoate NADP plus oxidoreductase CoA malonylating (EC 1.2.1.-, 1.2.1.18, 1.2.1.75), encoded by fig|1492.48.peg.2329.
- Glycerone-phosphate → Phosphate + 2-Oxopropanal in the cytosol_0. glycerone phosphate phosphate lyase methylglyoxal forming (EC 4.2.3.3), encoded by fig|1492.48.peg.307.
- NADH + H+ + Propanal ⇌ NAD + Optal in the cytosol_0. Propane-1,3-diol:NAD+ 1-oxidoreductase (EC 1.1.1.1, 1.1.1.202), encoded by fig|1492.48.peg.3794.
- NAD + 2-Hydroxybutyrate ⇌ NADH + H+ + 2-Oxobutyrate in the cytosol_0. 2-Hydroxybutyrate:NAD+ oxidoreductase (EC 1.1.1.27), encoded by fig|1492.48.peg.3020 or fig|1492.48.peg.3617 or fig|1492.48.peg.1295 or fig|1492.48.peg.1841.

Genes: fig|1492.48.peg.1284, fig|1492.48.peg.3838, fig|1492.48.peg.3819, fig|1492.48.peg.1291, fig|1492.48.peg.3792, fig|1492.48.peg.2329, fig|1492.48.peg.307, fig|1492.48.peg.1445, fig|1492.48.peg.1446, fig|1492.48.peg.3794, fig|1492.48.peg.3020, fig|1492.48.peg.3617, fig|1492.48.peg.1295, fig|1492.48.peg.1841